One subsystem of EMBL GEMs Prevotella denticola F0289, a genome-scale metabolic model of Prevotella denticola F0289: 9 reactions.
The model file names no subsystems; reactions are grouped by the subsystem or pathway that their identifiers have in BiGG, VMH, KEGG or MetaCyc, so a group may be only a fragment of its pathway.

1. FASm220
   3 H+ + (S)-Methylmalonyl-CoA + 2 NADPH + Arachidic acid => CO2 + CoA + H2O + 2 NADP+ + Methyl behenic acid  (cytosol)

2. FASm240
   3 H+ + (S)-Methylmalonyl-CoA + 2 NADPH + Methyl behenic acid => CO2 + CoA + H2O + 2 NADP+ + Dimethyl lignoceric acid  (cytosol)

3. FASm260
   3 H+ + (S)-Methylmalonyl-CoA + 2 NADPH + Dimethyl lignoceric acid => CO2 + CoA + H2O + 2 NADP+ + Tri-methyl hexacosanoate  (cytosol)

4. FASm280
   3 H+ + (S)-Methylmalonyl-CoA + 2 NADPH + Tri-methyl hexacosanoate => CO2 + CoA + H2O + 2 NADP+ + Tetra-methyl octacosanoate  (cytosol)

5. PDIMAS
   2 H+ + 2 Tetra-methyl octacosanoate + Phthiocerol A => 2 H2O + Phthiocerol dimycocerosate A (Mtb)  (cytosol)

6. PREPTHS
   14 H+ + 2 Malonyl-CoA + 2 (S)-Methylmalonyl-CoA + 10 NADPH + Eicosanoyl-ACP (n-C20:0) => 2 CO2 + 4 CoA + 5 H2O + 10 NADP+ + Phthiocerol precursor bound ACP  (cytosol)

7. PREPHACPH
   H2O + Phthiocerol precursor bound ACP => Acyl carrier protein + H+ + Phthiocerol precursor  (cytosol)

8. PHTHDLS
   H+ + Phthiocerol precursor => CO2 + Phthiodolone  (cytosol)

9. PHTHS
   S-Adenosyl-L-methionine + NADPH + Phthiodolone => S-Adenosyl-L-homocysteine + NADP+ + Phthiocerol A  (cytosol)

Subsystem: Membrane Metabolism